One subsystem of Gut microbiome atlas model msp_0686, a genome-scale metabolic model of [Ruminococcus] sp. CAG:382 (metagenomic species pangenome msp_0686): 11 reactions.
The model file names no subsystems; reactions are grouped by the subsystem or pathway that their identifiers have in BiGG, VMH, KEGG or MetaCyc, so a group may be only a fragment of its pathway.

1. Glycine:2-oxoglutarate aminotransferase, EC 2.6.1.4
   2-Oxoglutarate + Glycine ⇌ L-Glutamate + Glyoxalate  (cytosol)

2. 3-Phosphoserine:2-oxoglutarate aminotransferase, EC 2.6.1.52
   2-Oxoglutarate + phosphoserine ⇌ L-Glutamate + 3-Phosphonooxypyruvate  (cytosol)

3. 3-Phospho-D-glycerate:NAD+ 2-oxidoreductase, EC 1.1.1.95
   NADH + H+ + 3-Phosphonooxypyruvate → NAD + 3-Phosphoglycerate  (cytosol)

4. ATP:L-aspartate 4-phosphotransferase, EC 2.7.2.4
   ATP + L-Aspartate + H+ ⇌ ADP + 4-Phospho-L-aspartate  (cytosol)

5. L-Aspartate-4-semialdehyde:NADP+ oxidoreductase (phosphorylating), EC 1.2.1.11
   NADP + Phosphate + L-Aspartate4-semialdehyde ⇌ NADPH + 4-Phospho-L-aspartate  (cytosol)

6. L-O-Phosphoserine phosphohydrolase, EC 3.1.3.3
   H2O + phosphoserine → Phosphate + L-Serine + H+  (cytosol)

7. 5,10-Methylenetetrahydrofolate:glycine hydroxymethyltransferase, EC 2.1.2.1
   H2O + Glycine + 5-10-Methylenetetrahydrofolate ⇌ L-Serine + Tetrahydrofolate  (cytosol)

8. CDPdiacylglycerol:L-serine 3-O-phosphatidyltransferase, EC 2.7.8.8
   L-Serine + CDP-diacylglycerol → CMP + H+ + ps_BS  (cytosol)

9. L-Cystathionine Lysteine-lyase (deaminating), EC 4.4.1.1
   H2O + Cystathionine ⇌ NH3 + L-Cysteine + 2-Oxobutyrate  (cytosol)

10. O-Phospho-L-homoserine phospho-lyase (adding water), EC 4.2.3.1, 4.2.99.2
   H2O + O-Phospho-L-homoserine → Phosphate + H+ + L-Threonine  (cytosol)

11. dihydrolipoylprotein:NAD+ oxidoreductase, EC 1.8.1.4
   NAD + Dihydrolipolprotein ⇌ NADH + H+ + Lipoylprotein  (cytosol)

Subsystem: Glycine, serine and threonine metabolism